AGORA 1.03 Burkholderia cepacia GG4: Vitamin B2 metabolism
Organism: Burkholderia cepacia GG4
14 reactions and 21 genes.

1. 3,4-Dihydroxy-2-butanone-4-phosphate synthase, EC 4.1.99.12
   D-ribulose 5-phosphate(2-) => 3,4-dihydroxy-2-butanone 4-phosphate + Formate + proton  (cytosol)
   Genes: 1009846.3.peg.2676 or 1009846.3.peg.4398 or 1009846.3.peg.796

2. riboflavin synthase, EC 2.5.1.78, 2.5.1.9
   4-(1-D-Ribitylamino)-5-aminouracil + 3,4-dihydroxy-2-butanone 4-phosphate => 6,7-Dimethyl-8-(1-D-ribityl)lumazine + 2 Water + hydrogenphosphate  (cytosol)
   Genes: 1009846.3.peg.2677

3. riboflavin synthase, EC 2.5.1.9
   2 6,7-Dimethyl-8-(1-D-ribityl)lumazine => 4-(1-D-Ribitylamino)-5-aminouracil + Riboflavin  (cytosol)
   Genes: 1009846.3.peg.2674 or 1009846.3.peg.5179

4. flavin reductase (NAD), EC 1.5.1.36, 1.5.1.41
   proton + Nicotinamide adenine dinucleotide - reduced + Riboflavin => Nicotinamide adenine dinucleotide + Reduced riboflavin  (cytosol)
   Genes: g.23290.CDS.1085

5. Riboflavin Kinase, EC 2.7.1.26
   ATP + Riboflavin => ADP + FMN + proton  (cytosol)
   Genes: 1009846.3.peg.972

6. FMN Adenylyltransferase, EC 2.7.7.2
   ATP + FMN + proton => Flavin adenine dinucleotide oxidized + Diphosphate  (cytosol)
   Genes: 1009846.3.peg.972

7. FMN reductase, EC 1.5.1.-, 1.5.1.36, 1.5.1.39
   FMN + proton + Nicotinamide adenine dinucleotide - reduced => Reduced FMN + Nicotinamide adenine dinucleotide  (cytosol)
   Genes: g.23290.CDS.3282

8. GTP cyclohydrolase II
   GTP + 3 Water => 2,5-Diamino-6-hydroxy-4-(5-phosphoribosylamino)-pyrimidine + Formate + 2 proton + Diphosphate  (cytosol)
   Genes: g.23290.CDS.3893 or g.23290.CDS.4681 or g.23290.CDS.2735

9. diaminohydroxyphosphoribosylaminopyrimidine deaminase
   2,5-Diamino-6-hydroxy-4-(5-phosphoribosylamino)-pyrimidine + Water + proton => 5-Amino-6-(5-phosphoribosylamino)uracil + Ammonium  (cytosol)
   Genes: (g.23290.CDS.1965 and g.23290.CDS.1965) or (g.23290.CDS.1276 or g.23290.CDS.5094 or g.23290.CDS.2383)

10. 5-amino-6-(5-phosphoribosylamino)uracil reductase, EC 1.1.1.193
   5-Amino-6-(5-phosphoribosylamino)uracil + proton + Nicotinamide adenine dinucleotide phosphate - reduced => 5-Amino-6-(5-phosphoribitylamino)uracil + Nicotinamide adenine dinucleotide phosphate  (cytosol)
   Genes: 1009846.3.peg.2673

11. pyrimidine phosphatase, EC 3.1.3.-, 3.1.3.104
   5-Amino-6-(5-phosphoribitylamino)uracil + Water => 4-(1-D-Ribitylamino)-5-aminouracil + hydrogenphosphate  (cytosol)
   Genes: unknown gene

12. GTP cyclohydrolase II (25drapp), EC 3.5.4.25
   GTP + 3 Water => 2,5-Diamino-6-(ribosylamino)-4-(3H)-pyrimidinone 5-phosphate + Formate + 2 proton + Diphosphate  (cytosol)
   Genes: 1009846.3.peg.2676 or 1009846.3.peg.3899 or 1009846.3.peg.4398

13. diaminohydroxyphosphoribosylaminopryrimidine deaminase (25drapp), EC 3.5.4.26
   2,5-Diamino-6-(ribosylamino)-4-(3H)-pyrimidinone 5-phosphate + Water + proton => 5-Amino-6-(5-phosphoribosylamino)uracil + Ammonium  (cytosol)
   Genes: 1009846.3.peg.2673 or 1009846.3.peg.5339

14. GTP diphosphokinase, EC 2.7.6.5
   ATP + GTP => AMP + Guanosine 3-diphosphate 5-triphosphate + proton  (cytosol)
   Genes: g.23290.CDS.2550 or g.23290.CDS.2797

Genes: 1009846.3.peg.2673, 1009846.3.peg.2676, 1009846.3.peg.4398, 1009846.3.peg.796, g.23290.CDS.1965, g.23290.CDS.1276, g.23290.CDS.5094, g.23290.CDS.2383, 1009846.3.peg.5339, g.23290.CDS.1085, 1009846.3.peg.972, g.23290.CDS.3282, g.23290.CDS.3893, g.23290.CDS.4681, g.23290.CDS.2735, 1009846.3.peg.3899, g.23290.CDS.2550, g.23290.CDS.2797, 1009846.3.peg.2677, 1009846.3.peg.2674, 1009846.3.peg.5179